A KEGG organism pathway
Organism: Lactobacillus helveticus H10 (Prokaryotes > Bacteria > Bacilli > Lactobacillus)
Projected from a reference pathway through KEGG orthologs, so not all of it need apply to this organism.

Reaction sequence 1:
(1) Glycerone phosphate <=> D-Glyceraldehyde 3-phosphate. D-Glyceraldehyde 3-phosphate <=> Glycerone phosphate (R01015, EC 5.3.1.1). Catalysed by triosephosphate isomerase (TIM): tpiA (LBHH_1415).
(2) D-Glyceraldehyde 3-phosphate <=> 3-Phospho-D-glyceroyl phosphate. D-Glyceraldehyde 3-phosphate + Orthophosphate + NAD+ <=> 3-Phospho-D-glyceroyl phosphate + NADH + H+ (R01061, EC 1.2.1.12). Catalysed by glyceraldehyde 3-phosphate dehydrogenase (phosphorylating): LBHH_1417.
(3) 3-Phospho-D-glyceroyl phosphate <=> 3-Phospho-D-glycerate. ATP + 3-Phospho-D-glycerate <=> ADP + 3-Phospho-D-glyceroyl phosphate (R01512, EC 2.7.2.3). Catalysed by phosphoglycerate kinase: pgk (LBHH_1416).
(4) 3-Phospho-D-glycerate <=> 2-Phospho-D-glycerate. 2-Phospho-D-glycerate <=> 3-Phospho-D-glycerate (R01518, EC 5.4.2.11). Catalysed by 2,3-bisphosphoglycerate-dependent phosphoglycerate mutase: gpmA (LBHH_0190), LBHH_1080, LBHH_0318.
(5) 2-Phospho-D-glycerate <=> Phosphoenolpyruvate. 2-Phospho-D-glycerate <=> Phosphoenolpyruvate + H2O (R00658, EC 4.2.1.11). Catalysed by enolase 1/2/3: eno (LBHH_0044), eno (LBHH_1223).
(6) Phosphoenolpyruvate => Pyruvate. ATP + Pyruvate <=> ADP + Phosphoenolpyruvate (R00200, EC 2.7.1.40). Catalysed by pyruvate kinase: LBHH_1152.

Reaction sequence 2 (genes listed for only part of it):
(1) alpha-D-Glucose => alpha-D-Glucose 6-phosphate. Reaction R01786 or R02189 or R09085. No gene is listed for this step.
(2) alpha-D-Glucose 6-phosphate <=> D-Fructose 6-phosphate (R13199, EC 5.3.1.9). Catalysed by glucose-6-phosphate isomerase: pgi (LBHH_1369).
(3) D-Fructose 6-phosphate => D-Fructose 1,6-bisphosphate. ATP + D-Fructose 6-phosphate <=> ADP + D-Fructose 1,6-bisphosphate (R00756, EC 2.7.1.11). Catalysed by 6-phosphofructokinase 1: LBHH_1153.
(4) D-Fructose 1,6-bisphosphate <=> Glycerone phosphate + D-Glyceraldehyde 3-phosphate (R01068, EC 4.1.2.13). Catalysed by fructose-bisphosphate aldolase, class II: LBHH_0480.
(5) Glycerone phosphate <=> D-Glyceraldehyde 3-phosphate. Reaction R01015 (tpiA), as in step 1 of reaction sequence 1.
(6) D-Glyceraldehyde 3-phosphate <=> 3-Phospho-D-glyceroyl phosphate. Reaction R01061 (LBHH_1417), as in step 2 of reaction sequence 1.
(7) 3-Phospho-D-glyceroyl phosphate <=> 3-Phospho-D-glycerate. Reaction R01512 (pgk), as in step 3 of reaction sequence 1.
(8) 3-Phospho-D-glycerate <=> 2-Phospho-D-glycerate. Reaction R01518 (gpmA, LBHH_1080, LBHH_0318), as in step 4 of reaction sequence 1.
(9) 2-Phospho-D-glycerate <=> Phosphoenolpyruvate. Reaction R00658 (eno), as in step 5 of reaction sequence 1.
(10) Phosphoenolpyruvate => Pyruvate. Reaction R00200 (LBHH_1152), as in step 6 of reaction sequence 1.

Further reactions:
  Oxaloacetate => Phosphoenolpyruvate. ATP + Oxaloacetate <=> ADP + Phosphoenolpyruvate + CO2 (R00341, EC 4.1.1.49). Catalysed by phosphoenolpyruvate carboxykinase (ATP): pckA (LBHH_1624).
  alpha-D-Glucose <=> beta-D-Glucose (R01602, EC 5.1.3.3). Catalysed by aldose 1-epimerase: LBHH_0637, LBHH_0192.
  alpha-D-Glucose 6-phosphate <=> beta-D-Glucose 6-phosphate (R02739, EC 5.3.1.9). Catalysed by glucose-6-phosphate isomerase: pgi.
  alpha-D-Glucose 6-phosphate <=> beta-D-Fructose 6-phosphate (R02740, EC 5.3.1.9). Catalysed by glucose-6-phosphate isomerase: pgi.
  (S)-Lactate <=> Pyruvate. (S)-Lactate + NAD+ <=> Pyruvate + NADH + H+ (R00703, EC 1.1.1.27). Catalysed by L-lactate dehydrogenase: LBHH_0599, LBHH_0256, ldh (LBHH_1205).
  Ethanol <=> Acetaldehyde. Ethanol + NAD+ <=> Acetaldehyde + NADH + H+ (R00754, EC 1.1.1.1). Catalysed by acetaldehyde dehydrogenase / alcohol dehydrogenase: adhE (LBHH_1636).
  D-Glucose 1-phosphate <=> alpha-D-Glucose 6-phosphate (R00959, EC 5.4.2.2). Catalysed by phosphoglucomutase: LBHH_1433.
  D-Glucose => alpha-D-Glucose 6-phosphate. Protein N(pi)-phospho-L-histidine + D-Glucose <=> Protein histidine + alpha-D-Glucose 6-phosphate (R02738, EC 2.7.1.199). Catalysed by sugar PTS system EIIA component: LBHH_1508.
  Salicin => Salicin 6-phosphate. Protein N(pi)-phospho-L-histidine + Salicin <=> Protein histidine + Salicin 6-phosphate (R04394, EC 2.7.1.-). Catalysed by sugar PTS system EIIA component: LBHH_1508.
  Salicin 6-phosphate => beta-D-Glucose 6-phosphate. Salicin 6-phosphate + H2O <=> Salicyl alcohol + beta-D-Glucose 6-phosphate (R05134, EC 3.2.1.86). Catalysed by 6-phospho-beta-glucosidase: bglA1 (LBHH_1392), LBHH_1228, LBHH_1231, bglA2 (LBHH_1240).
  Arbutin => Arbutin 6-phosphate. Protein N(pi)-phospho-L-histidine + Arbutin <=> Protein histidine + Arbutin 6-phosphate (R05132, EC 2.7.1.-). Catalysed by sugar PTS system EIIA component: LBHH_1508.
  Arbutin 6-phosphate => beta-D-Glucose 6-phosphate. Arbutin 6-phosphate + H2O <=> Hydroquinone + beta-D-Glucose 6-phosphate (R05133, EC 3.2.1.86). Catalysed by 6-phospho-beta-glucosidase: bglA1, LBHH_1228, LBHH_1231, bglA2.

Compounds on the reference map, across all species:
Pyruvate; Acetyl-CoA; D-Glucose; Acetate; Oxaloacetate; Thiamin diphosphate; Phosphoenolpyruvate; Acetaldehyde; D-Fructose 6-phosphate; D-Glucose 1-phosphate; Glycerone phosphate; D-Glyceraldehyde 3-phosphate; (S)-Lactate; 3-Phospho-D-glycerate; beta-D-Glucose; 3-Phospho-D-glyceroyl phosphate; alpha-D-Glucose; D-Fructose 1,6-bisphosphate; Ethanol; 2-Phospho-D-glycerate; alpha-D-Glucose 6-phosphate; 2,3-Bisphospho-D-glycerate; beta-D-Glucose 6-phosphate; Salicin; 2-(alpha-Hydroxyethyl)thiamine diphosphate; Arbutin; Arbutin 6-phosphate; Salicin 6-phosphate; Enzyme N6-(lipoyl)lysine; Enzyme N6-(dihydrolipoyl)lysine; [Dihydrolipoyllysine-residue acetyltransferase] S-acetyldihydrolipoyllysine

Name of this pathway: Glycolysis / Gluconeogenesis - Lactobacillus helveticus H10
KEGG pathway lhl00010
Class: Metabolism > Carbohydrate metabolism

Glycolysis is the process of converting glucose into pyruvate and generating small amounts of ATP (energy) and NADH (reducing power). It is a central pathway that produces important precursor metabolites: six-carbon compounds of glucose-6P and fructose-6P and three-carbon compounds of glycerone-P, glyceraldehyde-3P, glycerate-3P, phosphoenolpyruvate, and pyruvate. Acetyl-CoA, another important precursor metabolite, is produced by oxidative decarboxylation of pyruvate. When the enzyme genes of this pathway are examined in completely sequenced genomes, the reaction steps of three-carbon compounds from glycerone-P to pyruvate form a conserved core module, which is found in almost all organisms and which sometimes contains operon structures in bacterial genomes. Gluconeogenesis is a synthesis pathway of glucose from noncarbohydrate precursors. It is essentially a reversal of glycolysis with minor variations of alternative paths.

Modules complete in this genome:
  Glycolysis, core module involving three-carbon compounds (M00002)

Related pathways:
  Citrate cycle (TCA cycle); Pentose phosphate pathway; Starch and sucrose metabolism; Pyruvate metabolism; Propanoate metabolism
